Path2Models BMID000000142680: Valine, leucine and isoleucine biosynthesis
Organism: Candidatus Kinetoplastibacterium blastocrithidii TCC012E
17 reactions and 10 genes.
The model assigns no subsystems; reactions are grouped by the KEGG pathway of their KEGG reaction, so a group may be only a fragment of its pathway. Arrows are two-way because the pipeline did not curate directions.

reaction | equation | compartment | EC | gene rule | PMID
L-threonine ammonia-lyase (2-oxobutanoate-forming) | NH4(+) + 2-oxobutanoate <=> L-threonine zwitterion | intracellular | 4.3.1.19 | BCUE_0074 or BCUE_0303 | -
R03898 | H2O + citraconate(2-) <=> D-erythro-3-methylmalate(2-) | intracellular | 4.2.1.35 | BCUE_0451 or BCUE_0452 | -
(2R,3S)-3-methylmalate:NAD+ oxidoreductase | NADH(2-) + CO(2) + 2-oxobutanoate <=> D-erythro-3-methylmalate(2-) + NAD(+) | intracellular | 1.1.1.85, 1.1.1.n5 | BCUE_0453 | -
3-Isopropylmalate:NAD+ oxidoreductase | H(+) + NADH(2-) + (2S)-2-isopropyl-3-oxosuccinate(2-) <=> NAD(+) + (2R,3S)-3-isopropylmalate(2-) | intracellular | 1.1.1.85 | BCUE_0453 | -
3-Isopropylmalate hydro-lyase | (2R,3S)-3-isopropylmalate(2-) <=> 2-isopropylmaleate(2-) + H2O | intracellular | 4.2.1.33 | BCUE_0451 or BCUE_0452 | -
2-Isopropylmalate hydro-lyase | (2S)-2-isopropylmalate(2-) <=> 2-isopropylmaleate(2-) + H2O | intracellular | 4.2.1.33 | BCUE_0451 or BCUE_0452 | -
2-Acetolactate methylmutase | 3-hydroxy-3-methyl-2-oxobutanoate <=> 2-acetyllactate | intracellular | 1.1.1.86, 5.4.99.3 | BCUE_0788 | -
pyruvate:pyruvate acetaldehydetransferase (decarboxylating) | H(+) + 2 pyruvate <=> CO(2) + 2-acetyllactate | intracellular | 2.2.1.6, 4.1.3.18 | BCUE_0789 or BCUE_0790 | -
pyruvate:2-oxobutanoate acetaldehydetransferase (decarboxylating) | H(+) + 2-oxobutanoate + pyruvate <=> (S)-2-hydroxy-2-ethyl-3-oxobutanoate + CO(2) | intracellular | 2.2.1.6, 4.1.3.18 | BCUE_0789 or BCUE_0790 | -
(S)-2-Aceto-2-hydroxybutanoate:NADP+ oxidoreductase (isomerizing) | (S)-2-hydroxy-2-ethyl-3-oxobutanoate <=> (R)-3-hydroxy-3-methyl-2-oxopentanoate | intracellular | 1.1.1.86, 5.4.99.3 | BCUE_0788 | -
(R)-2,3-Dihydroxy-3-methylpentanoate:NADP+ oxidoreductase (isomerizing) | H(+) + (R)-3-hydroxy-3-methyl-2-oxopentanoate + NADPH <=> (2R,3R)-2,3-dihydroxy-3-methylpentanoate + NADP(+) | intracellular | 1.1.1.86 | BCUE_0788 | -
(R)-2,3-Dihydroxy-3-methylpentanoate hydro-lyase | H2O + (S)-3-methyl-2-oxovalerate <=> (2R,3R)-2,3-dihydroxy-3-methylpentanoate | intracellular | 4.2.1.9 | BCUE_0298 | -
(R)-2,3-Dihydroxy-3-methylbutanoate:NADP+ oxidoreductase (isomerizing) | H(+) + 3-hydroxy-3-methyl-2-oxobutanoate + NADPH <=> NADP(+) + 2,3-dihydroxy-3-methylbutanoate | intracellular | 1.1.1.86 | BCUE_0788 | -
2,3-Dihydroxy-3-methylbutanoate hydro-lyase | 2,3-dihydroxy-3-methylbutanoate <=> H2O + 3-methyl-2-oxobutanoate | intracellular | 4.2.1.9 | BCUE_0298 | -
acetyl-CoA:3-methyl-2-oxobutanoate C-acetyltransferase (thioester-hydrolysing, carboxymethyl-forming) | H2O + acetyl-CoA(4-) + 3-methyl-2-oxobutanoate <=> H(+) + CoA + (2S)-2-isopropylmalate(2-) | intracellular | 2.3.3.13, 4.1.3.12 | BCUE_0218 | -
R01652 | H(+) + (2S)-2-isopropyl-3-oxosuccinate(2-) <=> CO(2) + 4-methyl-2-oxopentanoate | intracellular | 1.1.1.85 | BCUE_0453 | -
(R)-2-Methylmalate hydro-lyase | H2O + citraconate(2-) <=> D-citramalate(2-) | intracellular | 4.2.1.35 | BCUE_0451 or BCUE_0452 | -